Cardiolipin Biosynthesis CL(i-12:0/i-12:0/i-12:0/i-13:0) (SMP0051177, PW052085)

Organism: Homo sapiens
Category: Disease

Summary:
Cardiolipin (CL) is an important component of the inner mitochondrial membrane where it constitutes about 20% of the total lipid composition. It is essential for the optimal function of numerous enzymes that are involved in mitochondrial energy metabolism. (Wikipedia) Cardiolipin biosynthesis occurs mainly in the mitochondria, but there also exists an alternative synthesis route for CDP-diacylglycerol that takes place in the endoplasmic reticulum. This second route may supplement this pathway. All membrane-localized enzymes are coloured dark green in the image. First, dihydroxyacetone phosphate (or glycerone phosphate) from glycolysis is used by the cytosolic enzyme glycerol-3-phosphate dehydrogenase [NAD(+)] to synthesize sn-glycerol 3-phosphate. Second, the mitochondrial outer membrane enzyme glycerol-3-phosphate acyltransferase esterifies an acyl-group to the sn-1 position of sn-glycerol 3-phosphate to form 1-acyl-sn-glycerol 3-phosphate (lysophosphatidic acid or LPA). Third, the enzyme 1-acyl-sn-glycerol-3-phosphate acyltransferase converts LPA into phosphatidic acid (PA or 1,2-diacyl-sn-glycerol 3-phosphate) by esterifying an acyl-group to the sn-2 position of the glycerol backbone. PA is then transferred to the inner mitochondrial membrane to continue cardiolipin synthesis. Fourth, magnesium-dependent phosphatidate cytidylyltransferase catalyzes the conversion of PA into CDP-diacylglycerol. Fifth, CDP-diacylglycerol--glycerol-3-phosphate 3-phosphatidyltransferase synthesizes phosphatidylglycerophosphate (PGP). Sixth, phosphatidylglycerophosphatase and protein-tyrosine phosphatase dephosphorylates PGP to form phosphatidylglycerol (PG). Last, cardiolipin synthase catalyzes the synthesis of cardiolipin by transferring a phosphatidyl group from a second CDP-diacylglycerol to PG. It requires a divalent metal cation cofactor. Newly synthesized cardiolipins undergo remodeling, a process carried out by the enzyme tafazzin. A mutated tafazzin gene disrupts this post-synthetic remodeling and causes Barth syndrome (BTHS), an X-linked human disease (PMID: 16973164). BTHS patients seem to lack acyl specificity and consequently, many potential cardiolipin species can exist (PMID: 16226238).

Reactions:
1. NADH + Dihydroxyacetone phosphate + Hydrogen Ion => NAD + Glycerol 3-phosphate; catalysed by Glycerol-3-phosphate dehydrogenase [NAD(+)], cytoplasmic (GPD1)
2. Isododecanoyl-CoA + Glycerol 3-phosphate => Coenzyme A + LPA(i-12:0/0:0); catalysed by Glycerol-3-phosphate acyltransferase 1, mitochondrial (GPAM)
3. LPA(i-12:0/0:0) + Isododecanoyl-CoA => Coenzyme A + PA(i-12:0/i-12:0); catalysed by 1-acyl-sn-glycerol-3-phosphate acyltransferase epsilon (AGPAT5)
4. PA(i-12:0/i-12:0) + Cytidine triphosphate => Pyrophosphate + CDP-DG(i-12:0/i-12:0); catalysed by Phosphatidate cytidylyltransferase 2 (CDS2); EC 2.7.7.41
5. CDP-DG(i-12:0/i-12:0) + Glycerol 3-phosphate => Cytidine monophosphate + PGP(i-12:0/i-12:0); catalysed by CDP-diacylglycerol--glycerol-3-phosphate 3-phosphatidyltransferase, mitochondrial (PGS1); EC 2.7.8.5
6. Water + PGP(i-12:0/i-12:0) => PG(i-12:0/i-12:0) + Phosphate; catalysed by Phosphatidylglycerophosphatase and protein-tyrosine phosphatase 1 (PTPMT1)
7. PG(i-12:0/i-12:0) + CDP-DG(i-12:0/i-13:0) => Cytidine monophosphate + CL(i-12:0/i-12:0/i-12:0/i-13:0); catalysed by Cardiolipin synthase (CRLS1)

Linked pathways:
Glycolysis via Dihydroxyacetone phosphate

Proteins:
Phosphatidate cytidylyltransferase 2 (CDS2, O95674); Cardiolipin synthase (CRLS1, Q9UJA2); CDP-diacylglycerol--glycerol-3-phosphate 3-phosphatidyltransferase, mitochondrial (PGS1, Q32NB8); Glycerol-3-phosphate acyltransferase 1, mitochondrial (GPAM, Q9HCL2); Glycerol-3-phosphate dehydrogenase [NAD(+)], cytoplasmic (GPD1, P21695); Phosphatidylglycerophosphatase and protein-tyrosine phosphatase 1 (PTPMT1, Q8WUK0); 1-acyl-sn-glycerol-3-phosphate acyltransferase epsilon (AGPAT5, Q9NUQ2)

Metabolites:
CDP-DG(i-12:0/i-12:0); CDP-DG(i-12:0/i-13:0); CL(i-12:0/i-12:0/i-12:0/i-13:0); Coenzyme A; Cytidine monophosphate; Cytidine triphosphate; Dihydroxyacetone phosphate; Glycerol 3-phosphate; Hydrogen Ion; Isododecanoyl-CoA; LPA(i-12:0/0:0); NAD; NADH; PA(i-12:0/i-12:0); PG(i-12:0/i-12:0); PGP(i-12:0/i-12:0); Phosphate; Pyrophosphate; Water

References:
PMID 16678169, PMID 21173190, PMID 22409430, PMID 18238778, PMID 16460752, PMID 24549054, PMID 7772607, PMID 14702039, PMID 17974005